sf301 (PaulineGHG/aucomana): Reactions with no subsystem (part 4 of 4)
Organism: an organism or community that the file does not name
797 reactions and 927 genes.

reaction | equation | compartment | EC | gene rule | PMID
RXN-9985 | a β-D-fructofuranoside + H2O -> β-D-fructofuranose + a glycoside | cytosol | - | SF2430 | -
putative chaperonin | an unfolded protein + ATP + H2O -> a protein + ADP + phosphate + H+ | cytosol | - | (SF3419) or (SF4297) or (SF4296) or (SF3826) or (SF2135) | -
3.4.21.92-RXN | a protein + H2O -> 2 a peptide + 2 H+ | cytosol | - | SF1395 | -
3.4.21.92-RXN | H2O + a protein -> 2 a peptide + 2 H+ | cytosol | - | SF0153 | -
3.4.21.92-RXN | a protein + H2O -> 2 a peptide + 2 H+ | cytosol | - | (SF0955) or (SF0384) | -
3.4.21.92-RXN | H2O + a protein -> 2 a peptide | cytosol | - | (SF0957) or (SF2676) | -
ATP-binding component of serine protease | a protein + ATP + 2 H2O -> 2 a peptide + ADP + phosphate + 3 H+ | cytosol | - | (SF0382) or (SF0383) or (SF0842) | -
endopeptidase | H2O + a protein -> 2 a peptide + 2 H+ | cytosol | - | SF0692 | -
putative membrane pump protein | a protein + H2O -> 2 a peptide + 2 H+ | cytosol | - | SF0891 | -
protease III | a protein + H2O -> 2 a peptide + 2 H+ | cytosol | - | SF2832 | -
3.4.11.2-RXN | a protein + H2O -> 2 a peptide + 2 H+ | cytosol | - | (SF3274) or (SF3275) or (SF0153) | -
RXN0-3221 | a protein + H2O -> 2 a peptide + 2 H+ | cytosol | - | (SF0905) or (SF2926) or (SF0623) | -
heat shock protein HslVU, ATPase subunit | H2O + a protein -> 2 a peptide + 2 H+ | cytosol | - | SF4009 | -
RXN0-1081 | H+ + an adenosine34 in [tRNAArg2] + H2O -> ammonium + an inosine34 in [tRNAArg2] | cytosol | - | SF2606 | -
RXN0-1138 | [glycine cleavage system lipoyl-carrier protein]-L-lysine + a lipoyl-[acp] -> a [glycine-cleavage complex H protein] N6-[(R)-lipoyl]-L-lysine + a soluble [acyl-carrier protein] + H+ | cytosol | - | SF0651 | -
lipoate--GcvH protein ligase | [glycine cleavage system lipoyl-carrier protein]-L-lysine + ATP + (R)-lipoate -> AMP + diphosphate + a [glycine-cleavage complex H protein] N6-[(R)-lipoyl]-L-lysine + H+ | cytosol | - | predicted_EcHS_A4621_vs_AE005674.2;predicted_ECIAI1_4609_vs_AE005674.2;predicted_UTI89_C5157_vs_AE005674.2;predicted_c5471_vs_AE005674.2;predicted_LF82_1219_vs_AE005674.2;predicted_EC042_4883_vs_AE005674.2 | -
RXN0-1241 | S-adenosyl-L-methionine + a [ribosomal protein L3]-L-glutamine -> a [ribosomal protein L3]-N5-methyl-L-glutamine + S-adenosyl-L-homocysteine + H+ | cytosol | - | SF2407 | -
dihydrouridine synthase | a uridine in tRNA + NADPH + H+ -> a 5,6-dihydrouridine in tRNA + NADP+ | cytosol | - | (SF4156) or (SF3298) or (SF2225) | -
2'-Deoxyinosine-5'-triphosphate pyrophosphohydrolase | dITP + H2O -> H+ + dIMP + diphosphate | cytosol | - | SF2945 | -
XTP pyrophosphohydrolase | H2O + XTP -> H+ + XMP + diphosphate | cytosol | - | SF2945 | -
GMP synthetase (glutamine-hydrolyzing) | XMP + ammonium + ATP -> GMP + AMP + diphosphate + 2 H+ | cytosol | - | SF2553 | -
RXN0-1941 | ethyl-2-methylacetoacetate + NADPH + H+ -> ethyl-(2R)-methyl-(3S)-hydroxybutanoate + NADP+ | cytosol | - | SF3057 | -
RXN0-2281 | selenophosphate + a 5-[(methylamino)methyl]-2-thiouridine34 in tRNA + geranyl diphosphate + H2O -> a 5-methylaminomethyl-2-selenouridine34 in tRNA + (2E)-3,7-dimethylocta-2,6-diene-1-thiol + diphosphate + phosphate | cytosol | - | SF0442 | -
S-adenosyl-L-methionine:(E)-prop-1-ene-1,2,3-tricarboxylate | S-adenosyl-L-methionine + trans-aconitate -> (E)-3-(methoxycarbonyl)pent-2-enedioate + S-adenosyl-L-homocysteine | cytosol | - | SF1576 | -
uracil-DNA-glycosylase | H2O + a uracil in DNA -> an apyrimidinic site in DNA + uracil | cytosol | - | SF2642 | -
E. coli exonuclease V | a double stranded DNA + H2O -> a 5'-phosphooligonucleotide | cytosol | - | (SF2831) or (SF2830) or (SF2833) | -
RXN0-2606 | an unstable RecA filament-DNA complex -> a stabilized RecA filament-DNA complex | cytosol | - | SF2627 | -
excision nuclease subunit B | H2O + DNA with lesion -> DNA without lesion | cytosol | - | (SF4146) or (SF0729) or (SF1956) or (SF1485) | -
adenine glycosylase | DNA with adenine:7,8-dihydro-8-oxoguanine mismatch + H2O -> an apurinic site within DNA + adenine | cytosol | - | SF2958 | -
RXN0-279 | 3-sulfino-L-alanine + H2O -> H+ + L-alanine + sulfite | cytosol | - | SF2824 | -
RXN0-2943 | 2,3-dihydroxybenzoate + dioxygen -> 2-carboxymuconate + 2 H+ | cytosol | - | SF0119 | -
Cuprous Oxidase (Cu+1) | 4 Cu+ + 4 H+ + dioxygen -> 4 Cu2+ + 2 H2O | cytosol | - | SF0119 | -
Copper export via ATPase | Cu2+ [cytosol] + ATP [cytosol] + H2O [cytosol] -> Cu2+ [extracellular] + ADP [cytosol] + phosphate [cytosol] + H+ [cytosol] | several | - | SF0429 | -
N-methyltryptophan oxidase | dioxygen + H2O + N-methyl-L-tryptophan -> hydrogen peroxide + formaldehyde + L-tryptophan | cytosol | - | SF1066 | -
RXN0-307 | an oxidized hybrid-cluster protein + NADH -> a reduced hybrid-cluster protein + NAD+ | cytosol | - | SF0827 | -
isoaspartyl dipeptidase | β-aspartyl dipeptide + H2O -> L-aspartate + a proteinogenic amino acid | cytosol | - | SF4190 | -
RXN0-3261 | a [protein] with an N-terminal L-arginine + H2O -> L-arginine + a peptide | cytosol | - | SF2776 | -
murein DD-endopeptidase | peptidoglycan D-alanyl-DAP crosslink + H2O -> peptidoglycan tetrapeptide, glycan chain 1 + peptidoglycan tetrapeptide, glycan chain 2 | cytosol | - | (SF1332) or (SF2404) or (SF2219) | -
2-Methyl-4-amino-5-hydroxymethylpyrimidine diphosphatase | 4-amino-2-methyl-5-(diphosphooxymethyl)pyrimidine + H2O -> H+ + 4-amino-2-methyl-5-(phosphooxymethyl)pyrimidine + phosphate | cytosol | - | (SF1153) or (SF0391) | -
RXN0-4121 | GMP-N-ε-(N-α-acetyl lysine methyl ester) 5'-phosphoramidate + H2O -> GMP + N-α-acetyl lysine methyl ester | cytosol | - | SF1107 | -
DNA-dependent ATPase I and helicase II | ATP + H2O + a supercoiled duplex DNA -> ADP + phosphate + 2 a single stranded DNA | cytosol | - | (SF0748) or (SF4154) or (SF1420) or (SF0964) or (SF1802) or (SF3891) or (SF0140) or (SF2271) or (SF0054) or (SF0686) | -
RXN0-4401 | NADH + H2O -> AMP + reduced β-nicotinamide D-ribonucleotide + 2 H+ | cytosol | - | SF4068 | -
alpha-D-xyloside xylohydrolase | xylan + H2O -> α-D-xylopyranose | cytosol | - | SF3696 | -
RXN0-5039 | a double stranded DNA + H2O -> a single stranded DNA + a 5'-phosphomononucleotide | cytosol | - | SF1855 | -
RXN0-5051 | an exoaminopeptidase substrate + H2O -> a peptide + a proteinogenic amino acid + 2 H+ | cytosol | - | SF2450 | -
heptosyl transferase I | α-Kdo-(2->4)-α-Kdo-(2->6)-lipid IVA (E. coli) + ADP-L-glycero-β-D-manno-heptose -> H+ + heptosyl-Kdo2-lipid IVA + ADP | cytosol | - | SF3661 | -
RXN0-5062 | a 5'-half-tRNA molecule with a 2',3'-cyclic phosphate end + a 3'-half-tRNA molecule with a 5'-OH end <-> a ligated tRNA with a 2'-5' linkage | cytosol | - | SF0139 | -
RXN0-5100 | a DNA segment <-> a DNA segment in reverse orientation | cytosol | - | (SF3889) or (SF2880) | -
N-ethylmaleimide reductase | NADPH + H+ + N-ethylmaleimide -> N-ethylsuccinimide + NADP+ | cytosol | - | SF1677 | -
RXN0-5131 | an insertion sequence element IS30 <-> an insertion sequence IS30 with integrated transposon | cytosol | - | (SF1976) or (SF3701) or (SF2069) or (SF1920 and SF0695 and SF1845 and SF2978) or (SF1335 and SF2567 and SF2132 and SF2566 and SF1897 and SF2138 and SF1878) or (SF2501) or (SF1764 and SF1017 and SF1832 and SF1046 and SF1777 and SF1573) or (SF2381) or (SF1975) or (SF3430) or (SF0129) or (SF0882) or (SF4223) or (SF0244) or (SF3590) or (SF2863) or (SF0516) or (SF0375) or (SF1847) or (SF0312) or (SF1429) or (SF2972) or (SF1928) or (SF1357) or (SF0884) or (SF3708) or (SF1024) or (SF1370) or (SF3987) or (SF3988) or (SF4096) or (SF0303) or (SF0300) or (SF0596) or (SF3256) or (SF0301) or (SF0960) or (SF0491) or (SF0830) or (SF1805) or (SF2052) or (SF1378) or (SF2864) or (SF2182) or (SF2025) or (SF1907) or (SF4183) or (SF0228) or (SF4285) or (SF2036) or (SF0895) or (SF0866) or (SF1559) or (SF2548) or (SF1542) or (SF1049) or (SF1440) or (SF1587) or (SF3705) or (SF0862) or (SF1339) or (SF2683) or (SF0878) or (SF0227) or (SF3323) or (SF2615) or (SF2970) or (SF2856) or (SF3722) or (SF2211) or (SF3806) or (SF0319) or (SF1846) or (SF1050) or (SF2326) or (SF0673) or (SF3431) or (SF0477) or (SF2621) or (SF0480) or (SF1387) or (SF0213) or (SF2871) or (SF1253) or (SF3084) or (SF3083) or (SF0295) or (SF4396) or (SF1052) or (SF0664) or (SF4182) or (SF2033) or (SF2979) or (SF0879) or (SF0678) or (SF0494) or (SF0859) or (SF2064) or (SF1925) or (SF1056) or (SF3802) or (SF1902) or (SF2035) or (SF1164) or (SF2427) or (SF4360) or (SF3185) or (SF1343) or (SF2984) or (SF0683) or (SF1550) or (SF0499) or (SF1038) or (SF2966) or (SF3721) or (SF3324) or (SF0210) or (SF0374) or (SF1801) or (SF1535) or (SF3706) or (SF1054) or (SF2930) or (SF0320) or (SF1791) or (SF2062) or (SF0317) or (SF2681) or (SF2010) or (SF2173) or (SF2306) or (SF0672) or (SF1342) or (SF0696) or (SF1605) or (SF3005) or (SF0476) or (SF3750) or (SF2212) or (SF1374) or (SF2048) or (SF1838) or (SF1768) or (SF1166) or (SF0212) or (SF0241) or (SF1921) or (SF3709) or (SF1059) or (SF1371) or (SF2757) or (SF0791) or (SF1901) or (SF2923) or (SF4185) or (SF0860) or (SF3307) or (SF2065) or (SF1057) or (SF0680) or (SF1800) or (SF0492) or (SF3741) or (SF3740) or (SF0490) or (SF2872) or (SF0961) or (SF0697) | -
3-methyl-adenine DNA glycosylase I | an N3-methyladenine in DNA + H2O -> an apurinic site within DNA + 3-methyladenine | cytosol | - | SF3582 | -
membrane-bound lytic murein transglycosylase B | a peptidoglycan dimer (generic) -> a lipid II + GlcNAc-1,6-anhydro-MurNAc-pentapeptide | cytosol | - | (SF2724) or (SF1183 and SF1186) or (SF0197) or (SF2960) or (SF2605) | -
D-alanine carboxypeptidase | a lipid II + H2O -> a N-acetylglucosamine--N-acetylmuramyl-(tetrapeptide) pyrophosphoryl-undecaprenol + D-alanine | cytosol | - | (SF0789) or (SF0649) or (SF3222) | -
RXN-14712 | a peptidoglycan + a lipid II -> di-trans,octa-cis-undecaprenyl diphosphate + a peptidoglycan | cytosol | - | (SF0081) or (SF0141) or (SF3414) | -
1,4-N-acetylmuramidase | a peptidoglycan + H2O -> a N-acetylmuramoyl-pentapeptide-diphosphoundecaprenol + N-Acetyl-D-glucosamine | cytosol | - | (SF0691) or (SF1085) | -
N-acetylmuramic acid L-alanine amidase | a peptidoglycan + H2O -> ditrans,octacis-undecaprenyldiphospho-N-acetyl-(N-acetylglucosaminyl)muramate + a peptidoglycan pentapeptide | cytosol | - | (SF2488) or (SF0822) or (SF2828) or (SF4324) or (SF0107) | -
RXN0-5051 | a PepB aminopeptidase substrate + H2O -> a proteinogenic amino acid + a peptide | cytosol | - | SF2570 | -
zinc-transporting ATPase | Zn2+ [cytosol] + ATP [cytosol] + H2O [cytosol] -> Zn2+ [extracellular] + ADP [cytosol] + phosphate [cytosol] + H+ [cytosol] | several | - | SF3487 | -
RXN0-5223 | an L-1-phosphatidyl-sn-glycerol + ATP -> 1-(3-sn-phosphatidyl)-sn-glycerol 3-phosphate + ADP + H+ | cytosol | - | SF2149 | -
serine hydroxymethyltransferase | DL-allothreonine -> acetaldehyde + glycine | cytosol | - | SF2598 | -
RXN0-5294 | 4,6-pyr-α-D-Gal-(1→4)-β-D-GlcA-(1→3)-2-O-Ac-α-D-Gal-(1→3)-α-L-Fuc-(1→4)-3-O-Ac-α-L-Fuc-(1→3)-α-D-Glc-PP-Und + lipid A-core oligosaccharide (E. coli K-12 core type) -> E. coli MLPS + di-trans,octa-cis-undecaprenyl diphosphate + H+ | cytosol | - | SF3662 | -
NADH dehydrogenase, mitochondrial | ubiquinone-6 + NADH + H+ -> ubiquinol-6 + NAD+ | cytosol | - | (SF2364) or (SF2360) or (SF2361) or (SF2354) or (SF2363) or (SF2357) or (SF2356) or (SF2362) or (SF2358) or (SF2353) or (SF2359) or (SF2352) or (SF2355) | -
rxn07846 | 2 GTP -> cyclic di-3',5'-guanylate + 2 diphosphate | cytosol | - | (SF3561) or (SF1737) or (SF0784) or (SF1430) or (SF2000) or (SF0321) or (SF1571) | -
cyclic bis(3->5')diguanylate 3-guanylylhydrolase | cyclic di-3',5'-guanylate + H2O -> H+ + 5'-phosphoguanylyl(3'→5')guanosine | cytosol | - | SF1413 | -
RXN0-5375 | 2 H+ + methyl red + 2 NADH -> anthranilate + N,N-dimethyl-1,4-phenylenediamine + 2 NAD+ | cytosol | - | SF1803 | -
methylase for 50S ribosomal subunit protein L11 | S-adenosyl-L-methionine + a non-methylated ribosomal protein L11 -> a methylated ribosomal protein L11 + S-adenosyl-L-homocysteine | cytosol | - | SF3297 | -
tubulin-like GTP-binding protein and GTPase | GTP + H2O -> H+ + GDP + phosphate | cytosol | - | (SF4053 and SF3357) or (SF0092) or (SF2744) or (SF2631) or (SF3941) or (SF3358) or (SF3628) or (SF2945) or (SF2990) or (SF4320) or (SF0982) | -
RXN0-5510 | a 5' triphospho-[mRNA] + H2O -> a 5'-phospho-[mRNA] + diphosphate + H+ | cytosol | - | SF2840 | -
biotin sulfoxide reductase | d-biotin d-sulfoxide + a reduced thioredoxin -> biotin + an oxidized thioredoxin + H2O | cytosol | - | (SF1913) or (SF3585) | -
RXN0-6359 | a sulfurated + hydrogen cyanide -> thiocyanate + H+ + an unsulfurated | cytosol | - | (SF1313) or (SF3447) or (SF1062) or (SF3650) | -
Inosine 5'-triphosphate pyrophosphohydrolase | ITP + H2O -> IMP + diphosphate + H+ | cytosol | - | SF2945 | -
RXN0-6385 | thiosulfate + a reduced thioredoxin -> an oxidized thioredoxin + sulfite + hydrogen sulfide + H+ | cytosol | - | SF3447 | -
16S rRNA (guanine966-N2)-methyltransferase | S-adenosyl-L-methionine + a guanine966 in 16S rRNA -> S-adenosyl-L-homocysteine + an N2-methylguanine966 in 16S rRNA + H+ | cytosol | - | (SF4402) or (SF3124) | -
RNase E | RNase E mRNA processing substrate + H2O -> RNase E processing product mRNA + an mRNA fragment | cytosol | - | SF1088 | -
RNase E | a 9S rRNA + 2 H2O -> a 5S rRNA + 2 an rRNA fragment | cytosol | - | SF1088 | -
ribonuclease G | RNase G degradation substrate mRNA + H2O -> 2 an mRNA fragment | cytosol | - | (SF3285) or (SF1088) | -
RXN0-6524 | H2O + RNase II poly-A substrate mRNA -> RNase II substrate with no poly-A tail + AMP | cytosol | - | SF1291 | -
RXN0-6525 | mutated tRNA + H2O -> a nucleoside 5'-monophosphate | cytosol | - | (SF2347) or (SF1291) | -
RXN0-6562 | H2O + 3-phosphooxypyruvate -> hydroxypyruvate + phosphate | cytosol | - | SF1415 | -
pyruvate dehydrogenase (d | coenzyme A + NAD+ + hydroxypyruvate -> CO2 + NADH + glycolyl-CoA | cytosol | - | (SF0826) or (SF0112) or (SF0111) | -
bifunctional pyrimidine deaminase/reductase | 5,6-dihydrothymine + NAD+ <-> thymine + NADH + H+ | cytosol | - | SF0351 | -
pyrimidine oxygenase | thymine + dioxygen + FMNH2 + NADH -> (Z)-2-methylureidoacrylate + H2O + FMN + NAD+ + H+ | cytosol | - | SF1015 | -
RXN0-6576 | S-adenosyl-L-methionine + tellurite -> methanetelluronate + S-adenosyl-L-homocysteine | cytosol | - | SF1780 | -
RXN0-6722 | 2 a quinone + NADH + H+ -> NAD+ + 2 a semiquinone | cytosol | - | SF1803 | -
FMN-dependent monooxygenase (taurine) | 1-butanesulfonate + dioxygen + FMNH2 -> 1-butanal + sulfite + H2O + FMN + 2 H+ | cytosol | - | SF0934 | -
6-phospho-beta-glucosidase A | methyl β-D-glucoside 6-phosphate + H2O -> β-D-glucose 6-phosphate + methanol | cytosol | - | (SF2887) or (SF1494) | -
RXN0-6998 | S-adenosyl-L-methionine + adenine2030 in 23S rRNA -> an N6-methyladenine2030 in 23S rRNA + S-adenosyl-L-homocysteine + H+ | cytosol | - | SF3219 | -
RXN0-7022 | UDP-N-acetyl-α-D-muramate + L-alanyl-γ-D-glutamyl-meso-2,6-diaminopimeloyl-D-alanine + ATP -> UDP-N-acetylmuramoyl-L-alanyl-γ-D-glutamyl-meso-2,6-diaminopimeloyl-D-alanine + ADP + phosphate + H+ | cytosol | - | SF4257 | -
RXN0-7023 | RNase R degradation substrate RNA + H2O -> a nucleoside 5'-monophosphate + a diribonucleotide | cytosol | - | SF4334 | -
sigma cross-reacting protein 27A (SCRP-27A) | glyoxal + H2O -> glycolate + H+ | cytosol | - | SF3249 | -
RXN0-7283 | a 5' diphospho-[mRNA] + H2O -> a 5'-phospho-[mRNA] + phosphate + H+ | cytosol | - | SF2840 | -
RXN0-7291 | ppGpp + 2 H2O -> pGp + 2 phosphate + 2 H+ | cytosol | - | SF1466 | -
RXN0-7349 | 2 a uridine34 in tRNA + dioxygen -> 2 a 5-hydroxyuridine34 in tRNA | cytosol | - | SF1062 | -
RXN0-7385 | a quinone + NADPH + H+ -> a quinol + NADP+ | cytosol | - | (SF3068) or (SF0805) | -
L-Glutamine racemase | L-glutamine <-> D-glutamine | cytosol | - | (SF3399) or (SF2941) | -
cyclopropane fatty acyl phospholipid synthase | S-adenosyl-L-methionine + a [phospholipid]-palmitoleate -> H+ + a [phospholipid]-8-(2-hexylcyclopropyl)octanoate + S-adenosyl-L-homocysteine | cytosol | - | SF1689 | -
RXN1YI0-16 | H+ [extracellular] + NADH [extracellular] + a plastoquinone [cytosol] -> NAD+ [extracellular] + a plastoquinol [cytosol] | several | - | SF3068 | -
dethiobiotin synthetase | (7R,8S)-diaminononanoate + CO2 -> (7R,8S)-8-amino-7-(carboxyamino)nonanoate + 2 H+ | cytosol | - | (SF1614) or (SF0728) | -
(S)-2-hydroxy-acid oxidase | dioxygen + an (S)-2-hydroxycarboxylate -> hydrogen peroxide + a 2-oxo carboxylate | cytosol | - | SF0260 | -
sugar-phosphatase | H2O + a sugar phosphate -> a sugar + phosphate | cytosol | - | (SF0772) or (SF2369) | -
ATPase of high-affinity potassium transport system, A chain | ATP [cytosol] + H2O [cytosol] + K+ [extracellular] -> ADP [cytosol] + phosphate [cytosol] + H+ [cytosol] + K+ [cytosol] | several | - | SF0598 | -
TRANS-RXN-238 | ATP [cytosol] + an (aminoalkyl)phosphonate [extracellular] + H2O [cytosol] -> ADP [cytosol] + an (aminoalkyl)phosphonate [cytosol] + phosphate [cytosol] + H+ [cytosol] | several | - | SF4117 | -
Magnesium (Mg+2) ABC transporter (ubtake, periplasm) | ATP [cytosol] + Mg2+ [extracellular] + H2O [cytosol] -> ADP [cytosol] + Mg2+ [cytosol] + phosphate [cytosol] + H+ [cytosol] | several | - | SF4248 | -
Cobinamide transport via ABC system (uptake, periplasm) | ATP [cytosol] + H2O [cytosol] + cob(I)inamide [extracellular] -> cob(I)inamide [cytosol] + ADP [cytosol] + phosphate [cytosol] + H+ [cytosol] | several | - | SF1522 | -
proline betaine transport in via ABC system | L-proline betaine [extracellular] + ATP [cytosol] + H2O [cytosol] -> H+ [cytosol] + L-proline betaine [cytosol] + ADP [cytosol] + phosphate [cytosol] | several | - | SF2705 | -
ribose ABC transporter | D-ribose [extracellular] + ATP [cytosol] + H2O [cytosol] -> D-ribose [cytosol] + ADP [cytosol] + phosphate [cytosol] + H+ [cytosol] | several | - | (SF1945) or (SF2234) or (SF1946) | -
D-galactofuranose ABC transporter | D-galactofuranose [extracellular] + ATP [cytosol] + H2O [cytosol] -> D-galactofuranose [cytosol] + ADP [cytosol] + phosphate [cytosol] + H+ [cytosol] | several | - | (SF1945) or (SF2234) or (SF1946) | -
D-galactose ABC transporter | ATP [cytosol] + H2O [cytosol] + D-galactose [extracellular] -> D-galactose [cytosol] + ADP [cytosol] + phosphate [cytosol] + H+ [cytosol] | several | - | (SF1945) or (SF2234) or (SF1946) | -
TRANS-RXN-366 | cefoperazone [cytosol] + H2O [cytosol] + ATP [cytosol] -> ADP [cytosol] + cefoperazone [extracellular] + phosphate [cytosol] + H+ [cytosol] | several | - | (SF0394) or (SF0393) | -
G protein coupled Fe2+ transport | Fe2+ [extracellular] + GTP [cytosol] + H2O [cytosol] -> Fe2+ [cytosol] + GDP [cytosol] + phosphate [cytosol] + H+ [cytosol] | several | - | (SF3428) or (SF3427) | -
Fe(II):oxygen oxidoreductase | 4 H+ + dioxygen + 4 Fe2+ -> 4 Fe3+ + 2 H2O | cytosol | - | (SF0119) or (SF0763) or (SF1951) or (SF3355) | -
zinc-transporting ATPase | Pb2+ [cytosol] + ATP [cytosol] + H2O [cytosol] -> Pb2+ [extracellular] + ADP [cytosol] + phosphate [cytosol] + H+ [cytosol] | several | - | SF3487 | -
muropeptide:proton symport | H+ [extracellular] + GlcNAc-1,6-anhMurNAc-L-Ala-γ-D-Glu-DAP-D-Ala [extracellular] <-> H+ [cytosol] + GlcNAc-1,6-anhMurNAc-L-Ala-γ-D-Glu-DAP-D-Ala [cytosol] | several | - | SF0377 | -
muropeptide:proton symport | H+ [extracellular] + N-acetyl-β-D-glucosamine-1,6-anhydro-N-acetyl-β-D-muramate [extracellular] <-> H+ [cytosol] + N-acetyl-β-D-glucosamine-1,6-anhydro-N-acetyl-β-D-muramate [cytosol] | several | - | SF0377 | -
TRANS-RXN0-454.cp | (2R,4S)-2-methyl-2,3,3,4-tetrahydroxytetrahydrofuran [extracellular] + ATP [cytosol] + H2O [cytosol] -> (2R,4S)-2-methyl-2,3,3,4-tetrahydroxytetrahydrofuran [cytosol] + ADP [cytosol] + phosphate [cytosol] + H+ [cytosol] | several | - | SF1583 | -
ATP phosphohydrolase (monosaccharide-importing) | α-D-galactofuranose [extracellular] + ATP [cytosol] + H2O [cytosol] -> α-D-galactofuranose [cytosol] + phosphate [cytosol] + ADP [cytosol] + H+ [cytosol] | several | - | (SF1945) or (SF2234) or (SF1946) | -
ATP phosphohydrolase (monosaccharide-importing) | β-D-galactofuranose [extracellular] + ATP [cytosol] + H2O [cytosol] -> β-D-galactofuranose [cytosol] + ADP [cytosol] + phosphate [cytosol] + H+ [cytosol] | several | - | (SF1945) or (SF2234) or (SF1946) | -
Maltotriose transport via ABC system | maltotriose [extracellular] + H2O [cytosol] + ATP [cytosol] -> ADP [cytosol] + phosphate [cytosol] + maltotriose [cytosol] + H+ [cytosol] | several | - | SF4170 | -
maltotetraose transport via ABC system | maltotetraose [extracellular] + ATP [cytosol] + H2O [cytosol] -> ADP [cytosol] + phosphate [cytosol] + maltotetraose [cytosol] + H+ [cytosol] | several | - | SF4170 | -
phosphotransferase system enzyme II | D-glucopyranose [extracellular] -> D-glucopyranose [cytosol] | several | - | SF1645 | -
phosphotransferase system enzyme II | maltose [extracellular] -> maltose [cytosol] | several | - | SF1645 | -
7-methylguanine transfer ribonucleate methylase | S-adenosyl-L-methionine + a guanine46 in tRNA -> an N7-methylguanine46 in tRNA + S-adenosyl-L-homocysteine | cytosol | - | SF2957 | -
pseudouridylate synthase I | a uridine38-40 in tRNA -> a pseudouridine38-40 in tRNA | cytosol | - | (SF2804) or (SF3207) or (SF2394) or (SF0053) or (SF2768) | -
tRNA (uracil-5-)-methyltransferase | S-adenosyl-L-methionine + a uracil54 in tRNA -> a 5-methyluracil54 in tRNA + S-adenosyl-L-homocysteine + H+ | cytosol | - | SF4047 | -
UDP-sugar hydrolase (5-nucleotidase) | H2O + a UDP-sugar -> 2 H+ + UMP + an α-D-aldose 1-phosphate | cytosol | - | SF0425 | -
ATP:undecaprenol phosphotransferase | di-trans,octa-cis-undecaprenol + ATP -> di-trans,octa-cis-undecaprenyl phosphate + ADP + H+ | cytosol | - | SF3098 | -
putative bactoprenol glucosyl transferase | UDP-α-D-glucose + di-trans,octa-cis-undecaprenyl phosphate -> β-D-Glc-PP-Und + UDP | cytosol | - | SF0306 | -
GTP:uridine 5'-phosphotransferase | uridine + GTP -> H+ + UMP + GDP | cytosol | - | SF2130 | -
Vinylacetyl-CoA delta3-delta2-isomerase | vinylacetyl-CoA -> crotonyl-CoA | cytosol | - | SF4374 | -
2.7.10.1-RXN | ATP + a [protein]-L-tyrosine -> a [protein]-L-tyrosine phosphate + H+ + ADP | cytosol | - | (SF0983) or (SF2124) | -
probable protein-tyrosine-phosphatase | a [protein]-L-tyrosine phosphate + H2O -> phosphate + a [protein]-L-tyrosine | cytosol | - | (SF0984) or (SF2125) or (SF1807) | -
RXN-16454 | a [protein]-L-tyrosine + 2 dioxygen -> topaquinone + hydrogen peroxide + H+ | cytosol | - | - | -
ATP:protein-L-histidine N-pros-phosphotransferase | ATP + a [protein]-L-histidine -> a [protein]-Nπ-phospho-L-histidine + ADP + H+ | cytosol | - | SF0471 | -
phosphoglyceromutase 1 | a [protein]-L-histidine + 2,3-diphospho-D-glycerate <-> a [protein]-Nπ-phospho-L-histidine + 2/3-phospho-D-glycerate | cytosol | - | (SF3651) or (SF4427) or (SF0549) | -
phosphoglyceromutase 1 | a [protein]-Nπ-phospho-L-histidine + 2/3-phospho-D-glycerate <-> 2,3-diphospho-D-glycerate + a [protein]-L-histidine | cytosol | - | (SF3651) or (SF4427) or (SF0549) | -
phosphoglyceromutase 1 | a [protein]-Nπ-phospho-L-histidine + 2-phospho-D-glycerate <-> a [protein]-L-histidine + 2,3-diphospho-D-glycerate | cytosol | - | (SF0549) or (SF4427) or (SF3651) | -
ATP:protein-L-histidine N-tele-phosphotransferase | a [protein]-L-histidine + ATP -> a [protein]-Nτ-phospho-L-histidine + ADP + H+ | cytosol | - | SF3990 | -
RXN-17132 | a [protein]-Nτ-phospho-L-histidine + H2O -> a [protein]-L-histidine + phosphate | cytosol | - | SF2418 | -
2.7.13.3-RXN | a [protein]-L-histidine + ATP -> a [protein]-N-phospho-L-histidine + ADP + H+ | cytosol | - | (SF3939) or (SF4431) or (SF1937) or (SF4111) or (SF1632) or (SF0471) or (SF1225) or (SF2300) or (SF4075) or (SF1148) or (SF2799) or (SF2143) or (SF3067) or (SF3990) or (SF3250) | -
RXN-17133 | a [protein]-N-phospho-L-histidine + H2O -> a [protein]-L-histidine + phosphate | cytosol | - | SF2418 | -
RXN-17131 | a [protein]-Nπ-phospho-L-histidine + H2O -> a [protein]-L-histidine + phosphate | cytosol | - | SF2418 | -
DNA polymerase I, 3 --> 5 polymerase, 5 --> 3 and 3 --> 5 exonuclease | a [DNA]-3'-hydroxyl + H2O -> a [DNA]-3'-hydroxyl + a 2'-deoxyribonucleoside 5'-monophosphate | cytosol | - | (SF1477) or (SF3934) | -
3-hydroxy 3-methylglutaryl coenzymeA reductase phosphatase | a [protein] (L-serine/L-threonine) phosphate + H2O -> a [protein] Ser/Thr + phosphate | cytosol | - | predicted_ECIAI1_1909_vs_AE005674.2;predicted_EC042_2930_vs_AE005674.2;predicted_EcHS_A1929_vs_AE005674.2;predicted_ECIAI1_2829_vs_AE005674.2;predicted_EcHS_A2872_vs_AE005674.2;predicted_c2247_vs_AE005674.2;predicted_c3295_vs_AE005674.2;predicted_UTI89_C2039_vs_AE005674.2;predicted_EC042_2003_vs_AE005674.2 | -
2.7.11.13-RXN | a [protein] Ser/Thr + ATP -> ADP + a [protein] (L-serine/L-threonine) phosphate + H+ | cytosol | - | (SF2558) or (SF0920) or (SF3930) | -
1,4-alpha-D-glucan glucanohydrolase | H2O + starch -> maltose + glucose | cytosol | - | (SF1970) or (SF3615) | -
cytoplasmic alpha-amylase | a (1→4)-α-D-glucan + H2O -> a (1→4)-α-D-glucan | cytosol | - | (SF1970) or (SF3615) | -
maltodextrin glucosidase | a (1→4)-α-D-glucan + H2O -> D-glucopyranose + a (1→4)-α-D-glucan | cytosol | - | (SF3696) or (SF0340) or (SF3950) | -
1,4-alpha-glucan branching enzyme | a (1→4)-α-D-glucan -> starch | cytosol | - | SF3455 | -
1,4-alpha-D-glucan glucanohydrolase | starch + H2O -> a large-branched glucan | cytosol | - | (SF1970) or (SF3615) | -
alpha-amylase | a (1→4)-α-D-glucan + H2O -> a (1→4)-α-D-glucan + maltohexaose | cytosol | - | (SF3615) or (SF1970) | -
response regulator for chemotaxis; protein glutamate methyltransferase | S-adenosyl-L-methionine + a [protein]-α-L-glutamate -> S-adenosyl-L-homocysteine + a [protein]-L-glutamate-O5-methyl-ester | cytosol | - | SF1933 | -
CheB methylesterase | H2O + a [protein]-L-glutamate-O5-methyl-ester -> a [protein]-α-L-glutamate + methanol + H+ | cytosol | - | SF1932 | -
dephosphorylation of isocitrate dehydrogenase enzyme | a phosphorylated isocitrate dehydrogenase + H2O -> an isocitrate dehydrogenase + phosphate | cytosol | - | predicted_EcHS_A4251_vs_AE005674.2;predicted_ECIAI1_4237_vs_AE005674.2;predicted_c4974_vs_AE005674.2;predicted_LF82_0016_vs_AE005674.2;predicted_UTI89_C4575_vs_AE005674.2;predicted_EC042_4378_vs_AE005674.2 | -
ATP:[isocitrate dehydrogenase (NADP+)] phosphotransferase | an isocitrate dehydrogenase + ATP <-> a phosphorylated isocitrate dehydrogenase + ADP | cytosol | - | predicted_EcHS_A4251_vs_AE005674.2;predicted_ECIAI1_4237_vs_AE005674.2;predicted_c4974_vs_AE005674.2;predicted_LF82_0016_vs_AE005674.2;predicted_UTI89_C4575_vs_AE005674.2;predicted_EC042_4378_vs_AE005674.2 | -
adenylylating enzyme for glutamine synthetase | ATP + a [glutamine-synthetase]-L-tyrosine -> a [glutamine synthetase]-O4-(5'-adenylyl)-L-tyrosine + diphosphate | cytosol | - | SF3094 | -
GSDEADENYLATION-RXN | a [glutamine synthetase]-O4-(5'-adenylyl)-L-tyrosine + phosphate -> a [glutamine-synthetase]-L-tyrosine + ADP | cytosol | - | SF3094 | -
ammonia:(acceptor) oxidoreductase | H+ + a reduced unknown two electron carrier + hydroxylamine -> ammonium + H2O + an oxidized unknown electron carrier | cytosol | - | SF0828 | -
putative NADPH dehydrogenase | an oxidized unknown electron carrier + H+ + NADPH <-> a reduced unknown two electron carrier + NADP+ | cytosol | - | SF3121 | -
RXN-14480 | a sulfurated + N6-(3-methylbut-2-en-1-yl)-adenosine37 in tRNA + a reduced unknown two electron carrier + S-adenosyl-L-methionine -> an unsulfurated + 5'-deoxyadenosine + L-methionine + an oxidized unknown electron carrier + H+ + N6-(3-methylbut-2-en-1-yl)-2-thioadenosine37 in tRNA | cytosol | - | (SF0575) or (SF0621) | -
D-amino acid dehydrogenase subunit | D-arginine + H2O + an oxidized unknown electron carrier -> 5-guanidino-2-oxopentanoate + ammonium + a reduced unknown two electron carrier | cytosol | - | SF1178 | -
RXN0-5063 | 2 S-adenosyl-L-methionine + N6-(3-methylbut-2-en-1-yl)-adenosine37 in tRNA + a sulfurated + a reduced unknown two electron carrier -> N6-(3-methylbut-2-en-1-yl)-2-(methylsulfanyl)adenosine37 in tRNA + S-adenosyl-L-homocysteine + an unsulfurated + 5'-deoxyadenosine + L-methionine + an oxidized unknown electron carrier + 2 H+ | cytosol | - | (SF0575) or (SF0621) | -
RXN-14481 | S-adenosyl-L-methionine + N6-(3-methylbut-2-en-1-yl)-2-thioadenosine37 in tRNA -> S-adenosyl-L-homocysteine + N6-(3-methylbut-2-en-1-yl)-2-(methylsulfanyl)adenosine37 in tRNA + H+ | cytosol | - | (SF0575) or (SF0621) | -
CTP aminohydrolase | H+ + CTP + H2O -> UTP + ammonium | cytosol | - | SF2129 | -
CTP synthetase | ATP + UTP + ammonium -> ADP + phosphate + CTP + 2 H+ | cytosol | - | SF2795 | -
RXN-20524 | CTP + a 1-acyl-2-arachidonoyl-sn-glycerol 3-phosphate + H+ -> a CDP-1-acyl-2-arachidonoyl-glycerol + diphosphate | cytosol | - | (SF0165) or (SF1809) | -
RXN-21264 | CTP + a reduced thioredoxin -> dCTP + an oxidized thioredoxin + H2O | cytosol | - | SF4252 | -
phosphatidate cytidylyltransferase | CTP + a 2,3,4-saturated 1,2-diacyl-sn-glycerol 3-phosphate + H+ -> diphosphate + a CDP-2,3,4-saturated-diacylglycerol | cytosol | - | (SF1809) or (SF0165) | -
RXN0-7080 | CTP + 2 hydroxyl radical -> 5-hydroxy-CTP + H2O | cytosol | - | - | -
tRNA nucleotidyl transferase | a tRNA precursor + 2 CTP + ATP -> a tRNA containing a 3' CCA end + 3 diphosphate | cytosol | - | SF3097 | -
RXN-21265 | UTP + a reduced thioredoxin -> dUTP + an oxidized thioredoxin + H2O | cytosol | - | SF4252 | -
PII-uridylyltransferase | PIIPROTEIN-CPLX + UTP -> CPLX0-8568 + diphosphate | cytosol | - | SF0157 | -
PII-uridylyltransferase | PROTEIN-PII2 + UTP -> diphosphate + URIDYLYL-PII2 | cytosol | - | SF0157 | -
PII-uridylyltransferase | a PII protein + UTP <-> a uridylylated PII protein + diphosphate | cytosol | - | SF0157 | -
membrane-bound lytic murein transglycosylase B | a mature peptidoglycan(n) (meso-DAP containing) -> a mature peptidoglycan(n) (meso-DAP containing) + GlcNAc-1,6-anhMurNAc-L-Ala-γ-D-Glu-DAP-D-Ala | cytosol | - | (SF0197) or (SF2960) or (SF2724) or (SF2827) or (SF1183 and SF1186) or (SF2605) | -
RXN-17928 | an [RNA]-3'-ribonucleoside-3'-(5'-diphosphoadenosine) -> an [RNA]-3'-ribonucleoside-2',3'-cyclophosphate + AMP + H+ | cytosol | - | SF3442 | -
RXN-17930 | ATP + an [RNA 3'-phosphate cyclase]-L-histidine -> an [RNA 3'-phosphate cyclase]-Nτ-(5'-adenylyl)-L-histidine + diphosphate | cytosol | - | SF3442 | -
RXN-17931 | an [RNA 3'-phosphate cyclase]-Nτ-(5'-adenylyl)-L-histidine + an [RNA]-3'-ribonucleoside-3'-phosphate + H+ -> an [RNA]-3'-ribonucleoside-3'-(5'-diphosphoadenosine) + an [RNA 3'-phosphate cyclase]-L-histidine | cytosol | - | SF3442 | -
D-Mannitol:NAD+ 2-oxidoreductase | chitin + H2O -> chitin + N-Acetyl-D-glucosamine | cytosol | - | SF1111 | -
RXN-18702 | 2-oxo-3-sulfanylpropanoate + a [3-mercaptopyruvate sulfurtransferase]-L-cysteine -> a [3-mercaptopyruvate sulfurtransferase]-S-sulfanyl-L-cysteine + pyruvate | cytosol | - | predicted_EcHS_A2672_vs_AE005674.2;predicted_LF82_2180_vs_AE005674.2;predicted_ECIAI1_2573_vs_AE005674.2;predicted_EC042_2725_vs_AE005674.2 | -
RXN-18703 | a [3-mercaptopyruvate sulfurtransferase]-S-sulfanyl-L-cysteine + a reduced thioredoxin -> a [3-mercaptopyruvate sulfurtransferase]-L-cysteine + hydrogen sulfide + an oxidized thioredoxin | cytosol | - | predicted_EcHS_A2672_vs_AE005674.2;predicted_LF82_2180_vs_AE005674.2;predicted_ECIAI1_2573_vs_AE005674.2;predicted_EC042_2725_vs_AE005674.2 | -
alkyl hydroperoxide reductase | a [2-Cys peroxiredoxin] with reduced L-cysteine residues + an organic hydroperoxide -> a [2-Cys peroxiredoxin] with hydroxylated L-cysteine + an alcohol | cytosol | - | (SF0524) or (SF1330) or (SF0525) or (SF1743) or (SF2523) | -
alkyl hydroperoxide reductase | a [2-Cys peroxiredoxin] with hydroxylated L-cysteine -> a [2-Cys peroxiredoxin] with a disulfide bond + H2O | cytosol | - | (SF0524) or (SF1330) or (SF0525) or (SF1743) or (SF2523) | -
alkyl hydroperoxide reductase | a [2-Cys peroxiredoxin] with a disulfide bond + a reduced -> a [2-Cys peroxiredoxin] with reduced L-cysteine residues + an oxidized | cytosol | - | (SF0525) or (SF0524) | -
thiol peroxidase | a reduced thioredoxin + a [2-Cys peroxiredoxin] with a disulfide bond -> an oxidized thioredoxin + a [2-Cys peroxiredoxin] with reduced L-cysteine residues | cytosol | - | (SF1743) or (SF1330) or (SF2523) | -
RXN-22001 | NADH + 2 an oxidized flavorubredoxin -> NAD+ + 2 a reduced flavorubredoxin + H+ | cytosol | - | SF2734 | -
RXN0-2721 | 2 a reduced flavorubredoxin + 2 nitric oxide + 2 H+ -> 2 an oxidized flavorubredoxin + nitrous oxide + H2O | cytosol | - | SF2733 | -